Universal-model-MNXref-all (YunliEricHsieh/IMIC): Reactions with no subsystem (part 124 of 226)
Organism: an organism or community that the file does not name
64337 reactions.

34491. MNXR154774_c
   diphosphate + L-asparagine + AMP + L-glutamate <-> L-aspartate + ATP + L-glutamine + NH4(+)  (cytosol)

34492. MNXR154787_c
   L-asparagine + L-aspartate + L-glutamate <-> Aspartyl-Asparaginyl-Glutamate + 2 H2O  (cytosol)

34493. MNXR154789_c
   Carbamoyl phosphate + L-aspartate <-> N-carbamoyl-L-aspartate + phosphate  (cytosol)

34494. MNXR154790_c
   L-aspartate + L-proline + L-glutamate <-> Aspartyl-Glutamyl-Proline + 2 H2O  (cytosol)

34495. MNXR154792_c
   L-aspartate + L-glutamate + L-tryptophan <-> Aspartyl-Glutamyl-Tryptophan + 2 H2O  (cytosol)

34496. MNXR154794_c
   L-aspartate + L-glutamate <-> Aspartyl-Glutamate + H2O  (cytosol)

34497. MNXR154796_c
   L-histidine + L-aspartate + L-cysteine <-> Aspartyl-Histidyl-Cysteine + 2 H2O  (cytosol)

34498. MNXR154798_c
   L-histidine + L-aspartate + L-proline <-> Aspartyl-Histidyl-Proline + 2 H2O  (cytosol)

34499. MNXR154800_c
   L-lysine + L-aspartate + L-glutamate <-> Aspartyl-Lysyl-Glutamate + 2 H2O  (cytosol)

34500. MNXR154802_c
   L-lysine + L-histidine + L-aspartate <-> Aspartyl-Lysyl-Histidine + 2 H2O  (cytosol)

34501. MNXR154804_c
   2 L-aspartate + L-methionine <-> Aspartyl-Methionyl-Aspartate + 2 H2O  (cytosol)

34502. MNXR154807_c
   L-lysine + L-aspartate + L-proline <-> Aspartyl-Prolyl-Lysine + 2 H2O  (cytosol)

34503. MNXR154809_c
   2 H(+) + L-aspartate + NADPH <-> L-aspartate 4-semialdehyde + NADP(+) + H2O  (cytosol)

34504. MNXR153281_c
   putrescine + L-aspartate 4-semialdehyde + NADPH <-> NADP(+) + Carboxyspermidine + H2O  (cytosol)

34505. MNXR144461_c
   D-arabinitol + NADP(+) <-> H(+) + NADPH + D-lyxose  (cytosol)

34506. MNXR144334_c
   NADH + D-Lyxono-1,5-lactone <-> D-lyxose + NAD(+)  (cytosol)

34507. MNXR144375_c
   NADH + Unknown <-> D-lyxose + NAD(+)  (cytosol)

34508. MNXR144463_c
   D-arabinitol + NAD(+) <-> H(+) + NADH + D-lyxose  (cytosol)

34509. MNXR152041_c
   D-xylulose <-> D-lyxose  (cytosol)

34510. MNXR143555_c
   H(+) + NADH + phenanthrene + O2 <-> (9R,10S)-9,10-epoxy-9,10-dihydrophenanthrene + NAD(+) + H2O  (cytosol)

34511. MNXR143558_c
   (9S,10S)-9,10-dihydrophenanthrene-9,10-diol <-> (9R,10S)-9,10-epoxy-9,10-dihydrophenanthrene + H2O  (cytosol)

34512. MNXR143617_c
   9-phenanthrol <-> (9R,10S)-9,10-epoxy-9,10-dihydrophenanthrene  (cytosol)

34513. MNXR143556_c
   H(+) + NADH + phenanthrene + O2 <-> (1S,2R)-1,2-epoxy-1,2-dihydrophenanthrene + NAD(+) + H2O  (cytosol)

34514. MNXR143557_c
   1-phenanthrol <-> (1S,2R)-1,2-epoxy-1,2-dihydrophenanthrene  (cytosol)

34515. MNXR144009_c
   2 H(+) + NADH + (R)-lipoate <-> (R)-dihydrolipoic acid + NAD(+)  (cytosol)

34516. MNXR144370_c
   CMP + (R)-dihydrolipoic acid <-> H(+) + dCMP + (R)-lipoate + H2O  (cytosol)

34517. MNXR147614_c
   dCMP + NDP <-> 2'-deoxycytidine + Nucleoside triphosphate  (cytosol)

34518. MNXR133758_c
   2'-Deoxycytidine 3'-phosphate + H2O <-> 2'-deoxycytidine + phosphate  (cytosol)

34519. MNXR136578_c
   alpha-D-ribose 1-phosphate + cytosine <-> 2'-deoxycytidine + phosphate  (cytosol)

34520. MNXR147615_c
   dCMP + a nucleoside diphosphate <-> 2'-deoxycytidine + a nucleoside triphosphate  (cytosol)

34521. MNXR147616_c
   dCMP + NDP <-> 2'-deoxycytidine + NTP  (cytosol)

34522. MNXR166066_c
   dCMP + a ribonucleoside 5'-diphosphate <-> 2'-deoxycytidine + a ribonucleoside 5'-triphosphate  (cytosol)

34523. MNXR171900_c
   H(+) + acetate + 2'-deoxycytidine <-> N(4)-acetyl-2'-deoxycytidine + H2O  (cytosol)

34524. MNXR179314_c
   2'-deoxyuridine + NH4(+) <-> 2'-deoxycytidine  (cytosol)

34525. MNXR181971_c
   H(+) + CDP + dCMP <-> CTP + 2'-deoxycytidine  (cytosol)

34526. MNXR155099_c
   CDP-1,2-diacyl-sn-glycerol(20:5(5Z,8Z,11Z,14Z,17Z)/20:5(5Z,8Z,11Z,14Z,17Z)) + diphosphate <-> 1-5,8,11,14,17-eicosapentaenoyl-2-5,8,11,14,17-eicosapentaenoyl-sn-glycerol-3-phosphate + CTP  (cytosol)

34527. MNXR154465_c
   1-(5Z,8Z,11Z,14Z,17Z)-Eicosapentaenoyl-sn-glycerol-3-phosphate + (5Z,8Z,11Z,14Z,17Z)-eicosapentaenoyl-CoA <-> 1-5,8,11,14,17-eicosapentaenoyl-2-5,8,11,14,17-eicosapentaenoyl-sn-glycerol-3-phosphate + CoA  (cytosol)

34528. MNXR155593_c
   1,2-Diacyl-sn-glycerol(20:5(5Z,8Z,11Z,14Z,17Z)/20:5(5Z,8Z,11Z,14Z,17Z)) + ATP <-> 1-5,8,11,14,17-eicosapentaenoyl-2-5,8,11,14,17-eicosapentaenoyl-sn-glycerol-3-phosphate + ADP  (cytosol)

34529. MNXR160241_c
   1,2-Diacyl-sn-glycerol(20:5(5Z,8Z,11Z,14Z,17Z)/20:5(5Z,8Z,11Z,14Z,17Z)) + phosphate <-> 1-5,8,11,14,17-eicosapentaenoyl-2-5,8,11,14,17-eicosapentaenoyl-sn-glycerol-3-phosphate + H2O  (cytosol)

34530. MNXR160840_c
   1-(5Z,8Z,11Z,14Z,17Z)-Eicosapentaenoyl-sn-glycerol-3-phosphate + (5Z,8Z,11Z,14Z,17Z)-eicosapentaenoate <-> 1-5,8,11,14,17-eicosapentaenoyl-2-5,8,11,14,17-eicosapentaenoyl-sn-glycerol-3-phosphate + H2O  (cytosol)

34531. MNXR162106_c
   1-5,8,11,14,17-eicosapentaenoyl-2-5,8,11,14,17-eicosapentaenoyl-sn-glycerol-3-phosphate + choline <-> Phosphatidylcholine(20:5(5Z,8Z,11Z,14Z,17Z)/20:5(5Z,8Z,11Z,14Z,17Z)) + H2O  (cytosol)

34532. MNXR155245_c
   1,2-Diacyl-sn-glycerol(20:5(5Z,8Z,11Z,14Z,17Z)/20:5(5Z,8Z,11Z,14Z,17Z)) + CDP-choline <-> Phosphatidylcholine(20:5(5Z,8Z,11Z,14Z,17Z)/20:5(5Z,8Z,11Z,14Z,17Z)) + CMP  (cytosol)

34533. MNXR159247_c
   1-20:5(5Z,8Z,11Z,14Z,17Z)-2-lysophosphatidylcholine + (5Z,8Z,11Z,14Z,17Z)-eicosapentaenoyl-CoA <-> Phosphatidylcholine(20:5(5Z,8Z,11Z,14Z,17Z)/20:5(5Z,8Z,11Z,14Z,17Z)) + CoA  (cytosol)

34534. MNXR160863_c
   1-20:5(5Z,8Z,11Z,14Z,17Z)-2-lysophosphatidylcholine + (5Z,8Z,11Z,14Z,17Z)-eicosapentaenoate <-> Phosphatidylcholine(20:5(5Z,8Z,11Z,14Z,17Z)/20:5(5Z,8Z,11Z,14Z,17Z)) + H2O  (cytosol)

34535. MNXR161121_c
   1,2-Diacyl-sn-glycerol(20:5(5Z,8Z,11Z,14Z,17Z)/20:5(5Z,8Z,11Z,14Z,17Z)) + Phosphatidylcholine(20:5(5Z,8Z,11Z,14Z,17Z)/20:5(5Z,8Z,11Z,14Z,17Z)) <-> 1-20:5(5Z,8Z,11Z,14Z,17Z)-2-lysophosphatidylcholine + Triacylglycerol (20:5(5Z,8Z,11Z,14Z,17Z)/20:5(5Z,8Z,11Z,14Z,17Z)/20:5(5Z,8Z,11Z,14Z,17Z))  (cytosol)

34536. MNXR159246_c
   1-20:5(5Z,8Z,11Z,14Z,17Z)-2-lysophosphatidylcholine + (7Z,10Z,13Z,16Z,19Z)-docosapentaenoyl-CoA <-> Phosphatidylcholine(20:5(5Z,8Z,11Z,14Z,17Z)/22:5(7Z,10Z,13Z,16Z,19Z)) + CoA  (cytosol)

34537. MNXR159250_c
   1-20:5(5Z,8Z,11Z,14Z,17Z)-2-lysophosphatidylcholine + (9Z,12Z)-hexadecadienyl-CoA <-> Phosphatidylcholine (20:5(5Z,8Z,11Z,14Z,17Z)/16:2(9Z,12Z)) + CoA  (cytosol)

34538. MNXR159251_c
   1-20:5(5Z,8Z,11Z,14Z,17Z)-2-lysophosphatidylcholine + (9Z)-hexadecenoyl-CoA <-> Phosphatidylcholine(20:5(5Z,8Z,11Z,14Z,17Z)/16:1(9Z)) + CoA  (cytosol)

34539. MNXR155246_c
   1,2-Diacyl-sn-glycerol(20:5(5Z,8Z,11Z,14Z,17Z)/16:1(9Z)) + CDP-choline <-> Phosphatidylcholine(20:5(5Z,8Z,11Z,14Z,17Z)/16:1(9Z)) + CMP  (cytosol)

34540. MNXR160865_c
   1-20:5(5Z,8Z,11Z,14Z,17Z)-2-lysophosphatidylcholine + (9Z)-hexadecenoate <-> Phosphatidylcholine(20:5(5Z,8Z,11Z,14Z,17Z)/16:1(9Z)) + H2O  (cytosol)

34541. MNXR161201_c
   1,2-Diacyl-sn-glycerol(16:1(9Z)/20:4(5Z,8Z,11Z,14Z)) + Phosphatidylcholine(20:5(5Z,8Z,11Z,14Z,17Z)/16:1(9Z)) <-> 1-20:5(5Z,8Z,11Z,14Z,17Z)-2-lysophosphatidylcholine + Triacylglycerol (16:1(9Z)/20:4(5Z,8Z,11Z,14Z)/16:1(9Z))  (cytosol)

34542. MNXR159253_c
   1-20:5(5Z,8Z,11Z,14Z,17Z)-2-lysophosphatidylcholine + tetradecanoyl-CoA <-> Phosphatidylcholine(20:5(5Z,8Z,11Z,14Z,17Z)/14:0) + CoA  (cytosol)

34543. MNXR155247_c
   1,2-Diacyl-sn-glycerol(20:5(5Z,8Z,11Z,14Z,17Z)/14:0) + CDP-choline <-> Phosphatidylcholine(20:5(5Z,8Z,11Z,14Z,17Z)/14:0) + CMP  (cytosol)

34544. MNXR160867_c
   1-20:5(5Z,8Z,11Z,14Z,17Z)-2-lysophosphatidylcholine + tetradecanoate <-> Phosphatidylcholine(20:5(5Z,8Z,11Z,14Z,17Z)/14:0) + H2O  (cytosol)

34545. MNXR161697_c
   1,2-Diacyl-sn-glycerol(14:0/20:5(5Z,8Z,11Z,14Z,17Z)) + Phosphatidylcholine(20:5(5Z,8Z,11Z,14Z,17Z)/14:0) <-> 1-20:5(5Z,8Z,11Z,14Z,17Z)-2-lysophosphatidylcholine + Triacylglycerol (14:0/20:5(5Z,8Z,11Z,14Z,17Z)/14:0)  (cytosol)

34546. MNXR159254_c
   1-20:5(5Z,8Z,11Z,14Z,17Z)-2-lysophosphatidylcholine + (9Z)-octadecenoyl-CoA <-> Phosphatidylcholine(20:5(5Z,8Z,11Z,14Z,17Z)/18:1(9Z)) + CoA  (cytosol)

34547. MNXR155248_c
   1,2-Diacyl-sn-glycerol(20:5(5Z,8Z,11Z,14Z,17Z)/18:1(9Z)) + CDP-choline <-> Phosphatidylcholine(20:5(5Z,8Z,11Z,14Z,17Z)/18:1(9Z)) + CMP  (cytosol)

34548. MNXR160868_c
   1-20:5(5Z,8Z,11Z,14Z,17Z)-2-lysophosphatidylcholine + (9Z)-octadecenoate <-> Phosphatidylcholine(20:5(5Z,8Z,11Z,14Z,17Z)/18:1(9Z)) + H2O  (cytosol)

34549. MNXR161329_c
   1,2-Diacyl-sn-glycerol(16:1(9Z)/20:5(5Z,8Z,11Z,14Z,17Z)) + Phosphatidylcholine(20:5(5Z,8Z,11Z,14Z,17Z)/18:1(9Z)) <-> 1-20:5(5Z,8Z,11Z,14Z,17Z)-2-lysophosphatidylcholine + Triacylglycerol (16:1(9Z)/20:5(5Z,8Z,11Z,14Z,17Z)/18:1(9Z))  (cytosol)

34550. MNXR159256_c
   1-20:5(5Z,8Z,11Z,14Z,17Z)-2-lysophosphatidylcholine + Octadecanoyl-coa <-> Phosphatidylcholine(20:5(5Z,8Z,11Z,14Z,17Z)/18:0) + CoA  (cytosol)

34551. MNXR155250_c
   1,2-Diacyl-sn-glycerol(20:5(5Z,8Z,11Z,14Z,17Z)/18:0) + CDP-choline <-> Phosphatidylcholine(20:5(5Z,8Z,11Z,14Z,17Z)/18:0) + CMP  (cytosol)

34552. MNXR160871_c
   1-20:5(5Z,8Z,11Z,14Z,17Z)-2-lysophosphatidylcholine + octadecanoate <-> Phosphatidylcholine(20:5(5Z,8Z,11Z,14Z,17Z)/18:0) + H2O  (cytosol)

34553. MNXR162113_c
   1-5,8,11,14,17-eicosapentaenoyl-2-octadecanoyl-sn-glycerol-3-phosphate + choline <-> Phosphatidylcholine(20:5(5Z,8Z,11Z,14Z,17Z)/18:0) + H2O  (cytosol)

34554. MNXR159347_c
   1-20:5(5Z,8Z,11Z,14Z,17Z)-2-lysophosphatidylcholine + H2O <-> sn-glycerol 3-phosphocholine + (5Z,8Z,11Z,14Z,17Z)-eicosapentaenoate  (cytosol)

34555. MNXR147783_c
   1-(1-Alkenyl)-sn-glycero-3-phosphocholine + H2O <-> an aldehyde + sn-glycerol 3-phosphocholine  (cytosol)

34556. MNXR147014_c
   an aldehyde + O2 + H2O <-> H2O2 + Carboxylate  (cytosol)

34557. MNXR147139_c
   an acylcholine + H2O <-> Carboxylate + choline  (cytosol)

34558. MNXR147267_c
   1-Acylglycerol + H2O <-> Carboxylate + glycerol  (cytosol)

34559. MNXR147279_c
   Triacylglycerol + H2O <-> Diacylglycerol + Carboxylate  (cytosol)

34560. MNXR147750_c
   1-Acylglycerol + Carboxylate <-> Diacylglycerol + H2O  (cytosol)

34561. MNXR148527_c
   3beta-Hydroxysteroid ester + Diacylglycerol <-> 3beta-Hydroxysteroid + Triacylglycerol  (cytosol)

34562. MNXR163819_c
   H(+) + 3-Oxosteroid + NADPH <-> NADP(+) + 3beta-Hydroxysteroid  (cytosol)

34563. MNXR144493_c
   2 NO + NADP(+) + 2 L-citrulline <-> 2 N(omega)-hydroxy-L-arginine + O2 + NADPH  (cytosol)

34564. MNXR166716_c
   H(+) + (S)-1-pyrroline-5-carboxylate + guanidine + H2O <-> N(omega)-hydroxy-L-arginine  (cytosol)

34565. MNXR191550_c
   Oxidized-flavodoxins + N(omega)-hydroxy-L-arginine + H2O <-> Reduced-flavodoxins + O2 + L-arginine  (cytosol)

34566. MNXR183817_c
   Oxidized-flavodoxins + 7-Hydroxyacyl-acyl-carrier-proteins + H2O <-> Reduced-flavodoxins + Long-Chain-Acyl-ACPs + O2  (cytosol)

34567. MNXR185102_c
   Oxidized-flavodoxins + 7-8-Dihydroxyacyl-acyl-carrier-proteins + H2O <-> Reduced-flavodoxins + O2 + 7-Hydroxyacyl-acyl-carrier-proteins  (cytosol)

34568. MNXR185151_c
   Oxidized-flavodoxins + 2-endo-hydroxy-1,8-cineole + H2O <-> Reduced-flavodoxins + 1,8-cineole + O2  (cytosol)

34569. MNXR186113_c
   Oxidized-flavodoxins + O-(S-7-oxoheptanoylpantetheine-4'-phosphoryl)serine residue + H2O <-> Reduced-flavodoxins + Pimelyl-[acyl-carrier protein]  (cytosol)

34570. MNXR186972_c
   (S)-S-adenosyl-L-methionine + Reduced-flavodoxins + Ribonuc-tri-P-reductases-inactive <-> 5'-deoxyadenosine + Ribonuc-tri-P-reductases-active + FMNH(.) + L-methionine  (cytosol)

34571. MNXR186318_c
   7-hydroxy-bacteriochlorophyllide-c + (S)-S-adenosyl-L-methionine + H2O <-> 7-dihydroxy-bacteriochlorophyllide-c + 5'-deoxyadenosine + L-methionine  (cytosol)

34572. MNXR187204_c
   Chlorophyllide-e + H2O <-> 7-dihydroxy-bacteriochlorophyllide-c  (cytosol)

34573. MNXR186475_c
   2 (S)-S-adenosyl-L-methionine + a sulfurated + Reduced-ferredoxins + NifB-with-K-cluster <-> S-adenosyl-L-homocysteine + 5'-deoxyadenosine + Oxidized-ferredoxins + L-methionine + NifB-with-L-cluster + an unsulfurated  (cytosol)

34574. MNXR186134_c
   2 (S)-S-adenosyl-L-methionine + Protein-L-Arginines <-> 2 S-adenosyl-L-homocysteine + N(omega),N'(omega)-dimethyl-L-argininyl residue  (cytosol)

34575. MNXR186147_c
   3 (S)-S-adenosyl-L-methionine + 2-(3-Carboxy-3-aminopropyl)-L-histidine <-> 3 S-adenosyl-L-homocysteine + DIPHTINE  (cytosol)

34576. MNXR186317_c
   (S)-S-adenosyl-L-methionine + Fatty-Acids <-> S-adenosyl-L-homocysteine + a fatty acid methyl ester  (cytosol)

34577. MNXR186367_c
   (S)-S-adenosyl-L-methionine + vitexin 2''-O-beta-L-rhamnoside <-> S-adenosyl-L-homocysteine  (cytosol)

34578. MNXR186478_c
   (S)-S-adenosyl-L-methionine + a guanine1207 in 16S rRNA <-> S-adenosyl-L-homocysteine + tRNA containing N1-methylguanine  (cytosol)

34579. MNXR186598_c
   (S)-S-adenosyl-L-methionine + 2-all trans-hexaprenyl-6-methoxyaminophenol <-> H(+) + S-adenosyl-L-homocysteine + 2-all trans-hexaprenyl-6-methoxy-3-methylaminophenol  (cytosol)

34580. MNXR186600_c
   2 (S)-S-adenosyl-L-methionine + a sulfurated + a reduced unknown two electron carrier + N-6-isopentyl adenosine-37 tRNA <-> S-adenosyl-L-homocysteine + 5'-deoxyadenosine + L-methionine + Acceptor + an unsulfurated + N6-(3-methylbut-2-en-1-yl)-2-(methylsulfanyl)adenosine37 in tRNA  (cytosol)

34581. MNXR186603_c
   (S)-S-adenosyl-L-methionine + 6-demethylmitomycin B <-> S-adenosyl-L-homocysteine + mitomycin B  (cytosol)

34582. MNXR186604_c
   (S)-S-adenosyl-L-methionine + acetyl-CoA + 5 malonyl-CoA + 5 NADPH + ACP <-> S-adenosyl-L-homocysteine + 5 CO2 + a 10-methyl-3-oxo-4,6,8-dodecatrienoyl-[acp] + 5 NADP(+) + 6 CoA + 4 H2O  (cytosol)

34583. MNXR186647_c
   (S)-S-adenosyl-L-methionine + 2,4-dibromo-6-(2,4-dibromophenoxy)phenol <-> S-adenosyl-L-homocysteine + 1,5-dibromo-3-(2,4-dibromophenoxy)-2-methoxybenzene  (cytosol)

34584. MNXR186829_c
   Diphthine-methyl-ester-EF2 + 4 S-adenosyl-L-homocysteine <-> 4 (S)-S-adenosyl-L-methionine + 2-(3-Carboxy-3-aminopropyl)-L-histidine  (cytosol)

34585. MNXR186097_c
   (S)-S-adenosyl-L-methionine + L-homocysteine <-> L-methionine  (cytosol)

34586. MNXR150354_c
   4-methylsulfanyl-2-oxobutanoate + an L-alpha-amino acid <-> 2-Oxo acid + L-methionine  (cytosol)

34587. MNXR147248_c
   2-oxoaldehyde + NADP(+) + H2O <-> 2-Oxo acid + NADPH  (cytosol)

34588. MNXR147254_c
   2-Oxo acid + H2O2 <-> (S)-2-Hydroxyacid + O2  (cytosol)

34589. MNXR151896_c
   an (R)-2-haloacid + H2O <-> Halide + (S)-2-Hydroxyacid  (cytosol)

34590. MNXR151433_c
   Halide + 1-Alcohol <-> 1-Haloalkane + H2O  (cytosol)

34591. MNXR151434_c
   HX + 1-Alcohol <-> 1-Haloalkane + H2O  (cytosol)

34592. MNXR151904_c
   an (R)-2-haloacid + H2O <-> Halide + (R)-2-Hydroxyacid  (cytosol)

34593. MNXR175503_c
   glutathione + dipositronium <-> Halide + S-Substituted-Glutathione  (cytosol)

34594. MNXR182938_c
   glutathione + dipositronium <-> Halide + R-S-Glutathione  (cytosol)

34595. MNXR184426_c
   R-2-Haloacids + H2O <-> Halide + (R)-2-Hydroxyacid  (cytosol)

34596. MNXR184677_c
   S-2-Haloacids + H2O <-> Halide + (R)-2-Hydroxyacid  (cytosol)

34597. MNXR185303_c
   S-2-Haloacids + H2O <-> S-2-Hydroxyacids1 + Halide  (cytosol)

34598. MNXR175205_c
   Halides + S-2-Hydroxyacids1 <-> S-2-Haloacids + H2O  (cytosol)

34599. MNXR173995_c
   Halides + R-2-Hydroxyacids <-> S-2-Haloacids + H2O  (cytosol)

34600. MNXR175206_c
   Halides + S-2-Hydroxyacids1 <-> R-2-Haloacids + H2O  (cytosol)

34601. MNXR176907_c
   Halides + R-2-Hydroxyacids <-> R-2-Haloacids + H2O  (cytosol)

34602. MNXR185967_c
   R-2-Haloacids + H2O <-> S-2-Hydroxyacids1 + Halide  (cytosol)

34603. MNXR177980_c
   2-Oxo-carboxylates + H2O2 <-> S-2-Hydroxyacids1 + O2  (cytosol)

34604. MNXR186492_c
   glycolate + Halide <-> Haloacetates + H2O  (cytosol)

34605. MNXR175505_c
   glycolate + Halides <-> Haloacetates + H2O  (cytosol)

34606. MNXR187296_c
   Primary-Alcohols + Halide <-> 1-Haloalkanes + H2O  (cytosol)

34607. MNXR175506_c
   Halides + Primary-Alcohols <-> 1-Haloalkanes + H2O  (cytosol)

34608. MNXR187774_c
   NADH + a 2-halobenzoate + O2 <-> CO2 + Halide + catechol + NAD(+)  (cytosol)

34609. MNXR170920_c
   reduced [NADH--hemoprotein reductase] + guaiacol + O2 <-> oxidized [NADH--hemoprotein reductase] + catechol + formaldehyde + H2O  (cytosol)

34610. MNXR170921_c
   reduced [NADH--hemoprotein reductase] + anisole + O2 <-> oxidized [NADH--hemoprotein reductase] + phenol + formaldehyde + H2O  (cytosol)

34611. MNXR170922_c
   reduced [NADH--hemoprotein reductase] + 3-methoxycatechol + O2 <-> oxidized [NADH--hemoprotein reductase] + 1,2,3-trihydroxybenzene + formaldehyde + H2O  (cytosol)

34612. MNXR170923_c
   reduced [NADH--hemoprotein reductase] + O2 + guaethol <-> oxidized [NADH--hemoprotein reductase] + catechol + acetaldehyde + H2O  (cytosol)

34613. MNXR170924_c
   reduced [NADH--hemoprotein reductase] + 2-methylanisole + O2 <-> oxidized [NADH--hemoprotein reductase] + 2-hydroxytoluene + formaldehyde + H2O  (cytosol)

34614. MNXR148232_c
   H(+) + NADH + O2 + toluene <-> 2-hydroxytoluene + NAD(+) + H2O  (cytosol)

34615. MNXR148233_c
   H(+) + O2 + NADPH + toluene <-> NADP(+) + 2-hydroxytoluene + H2O  (cytosol)

34616. MNXR148259_c
   3-methylcatechol + NAD(+) + H2O <-> H(+) + NADH + 2-hydroxytoluene + O2  (cytosol)

34617. MNXR148260_c
   3-methylcatechol + NADP(+) + H2O <-> H(+) + 2-hydroxytoluene + O2 + NADPH  (cytosol)

34618. MNXR144608_c
   NADP(+) + (+)-Sophorol <-> NADPH + (3R,4R)-7,2'-dihydroxy-4'-methoxyisoflavanol  (cytosol)

34619. MNXR144606_c
   (3R)-vestitone <-> (3R,4R)-7,2'-dihydroxy-4'-methoxyisoflavanol  (cytosol)

34620. MNXR144609_c
   NADP(+) + (-)-Sophorol <-> NADPH + (3R,4R)-7,2'-dihydroxy-4'-methoxyisoflavanol  (cytosol)

34621. MNXR178247_c
   7,2'-dihydroxy-4'-methoxy-isoflavanol carbocation intermediate 1 <-> (3R,4R)-7,2'-dihydroxy-4'-methoxyisoflavanol  (cytosol)

34622. MNXR178250_c
   7,2'-dihydroxy-4'-methoxy-isoflavanol-quinonemethide-intermediate-1 <-> (3R,4R)-7,2'-dihydroxy-4'-methoxyisoflavanol  (cytosol)

34623. MNXR144731_c
   ubiquinol-2 + NADP(+) <-> H(+) + ubiquinone-2 + NADPH  (cytosol)

34624. MNXR144891_c
   ubiquinol-8 + NADP(+) <-> ubiquinone-2 + NADPH  (cytosol)

34625. MNXR144902_c
   semiquinone-8 + NADP(+) <-> ubiquinone-2 + NADPH  (cytosol)

34626. MNXR145000_c
   3 NADP(+) + Chlorophyll a <-> Geranylgeranyl-Chlorophyllide a + 3 NADPH  (cytosol)

34627. MNXR153191_c
   diphosphate + Geranylgeranyl-Chlorophyllide a <-> (2E,6E,10E)-geranylgeranyl diphosphate + Chlorophyllide a  (cytosol)

34628. MNXR145010_c
   diphosphate + All trans Pentaprenyl diphosphate <-> (2E,6E,10E)-geranylgeranyl diphosphate + isopentenyl diphosphate  (cytosol)

34629. MNXR145011_c
   diphosphate + (2E,6E,10E,14E)-geranylfarnesyl diphosphate <-> (2E,6E,10E)-geranylgeranyl diphosphate + isopentenyl diphosphate  (cytosol)

34630. MNXR146007_c
   diphosphate + (1R,2R,3R)-prephytoene diphosphate <-> 2 (2E,6E,10E)-geranylgeranyl diphosphate  (cytosol)

34631. MNXR146008_c
   diphosphate + prephytoene diphosphate <-> 3 H(+) + 2 (2E,6E,10E)-geranylgeranyl diphosphate  (cytosol)

34632. MNXR150911_c
   diphosphate + Cyclooctat-9-en-7-ol <-> (2E,6E,10E)-geranylgeranyl diphosphate + H2O  (cytosol)

34633. MNXR150912_c
   diphosphate + cyclooctat-9-en-7-ol <-> (2E,6E,10E)-geranylgeranyl diphosphate + H2O  (cytosol)

34634. MNXR150941_c
   diphosphate + cembrene C <-> (2E,6E,10E)-geranylgeranyl diphosphate  (cytosol)

34635. MNXR150942_c
   diphosphate + cembrene C <-> (2E,6E,10E)-geranylgeranyl diphosphate  (cytosol)

34636. MNXR150943_c
   diphosphate + (R)-nephthenol <-> (2E,6E,10E)-geranylgeranyl diphosphate + H2O  (cytosol)

34637. MNXR150944_c
   diphosphate + (R)-nephthenol <-> (2E,6E,10E)-geranylgeranyl diphosphate + H2O  (cytosol)

34638. MNXR150945_c
   diphosphate + (R)-cembrene A <-> (2E,6E,10E)-geranylgeranyl diphosphate  (cytosol)

34639. MNXR150946_c
   diphosphate + (R)-cembrene A <-> (2E,6E,10E)-geranylgeranyl diphosphate  (cytosol)

34640. MNXR151073_c
   diphosphate + geranylgeranyl bacteriochlorophyllide a <-> Bacteriochlorophyllide a + (2E,6E,10E)-geranylgeranyl diphosphate  (cytosol)

34641. MNXR173640_c
   diphosphate + 3 NADP(+) + bacteriochlorophyll a <-> 3 H(+) + Bacteriochlorophyllide a + (2E,6E,10E)-geranylgeranyl diphosphate + 3 NADPH  (cytosol)

34642. MNXR177315_c
   Bacteriochlorophyllide a <-> 2-desacetyl-2-hydroxyethyl bacteriochlorophyllide a,  (cytosol)

34643. MNXR177314_c
   3-(1-hydroxyethyl)chlorophyllide a <-> 2-desacetyl-2-hydroxyethyl bacteriochlorophyllide a,  (cytosol)

34644. MNXR177320_c
   3-Vinylbacteriochlorophyllide a + H2O <-> 2-desacetyl-2-hydroxyethyl bacteriochlorophyllide a,  (cytosol)

34645. MNXR185429_c
   3-(1-hydroxyethyl)chlorophyllide a + ATP + 2 Reduced-ferredoxins + H2O <-> ADP + 2 Oxidized-ferredoxins + 2-desacetyl-2-hydroxyethyl bacteriochlorophyllide a, + phosphate  (cytosol)

34646. MNXR184330_c
   (25R)-3-oxocholest-4-en-26-oate + 6 Oxidized-ferredoxins + 4 H2O <-> 6 Reduced-ferredoxins + 3 O2 + cholest-4-en-3-one  (cytosol)

34647. MNXR184352_c
   (S)-3-methyl-2-oxopentanoate + 2 Oxidized-ferredoxins + CoA <-> (2S)-2-methylbutanoyl-CoA + CO2 + 2 Reduced-ferredoxins  (cytosol)

34648. MNXR136658_c
   FADH2 + 2Methyl but 2 enoyl CoA <-> FAD + (2S)-2-methylbutanoyl-CoA  (cytosol)

34649. MNXR152813_c
   (2E)-2-methylbut-2-enoyl-CoA + FADH2 <-> H(+) + FAD + (2S)-2-methylbutanoyl-CoA  (cytosol)

34650. MNXR153889_c
   2-methylbutyryl-ACP + CoA <-> (2S)-2-methylbutanoyl-CoA + sulfaniumyl group  (cytosol)

34651. MNXR162397_c
   2 methylbutanoyl p + CoA <-> (2S)-2-methylbutanoyl-CoA + phosphate  (cytosol)

34652. MNXR163347_c
   (2E)-2-methylbut-2-enoyl-CoA + ubiquinol-10 <-> (2S)-2-methylbutanoyl-CoA + ubiquinone-10  (cytosol)

34653. MNXR164807_c
   (2S)-2-methylbutanoyl-CoA + D-alanyl-3-O-methylprotoansatrienin <-> H(+) + CoA + trienomycin B  (cytosol)

34654. MNXR165269_c
   (2S)-2-methylbutanoyl-CoA + sucrose-2-(2-methyl)butyryl-4-(2-methyl)butyryl-3-(4-methyl)pentanoate <-> CoA + sucrose-2-(2-methyl)butyryl-4-(2-methyl)butyryl-3-(4-methyl)pentanoyl-6-(2-methyl)butyrate  (cytosol)

34655. MNXR165271_c
   (2S)-2-methylbutanoyl-CoA + sucrose-2-(2-methyl)butyryl-4-(2-methyl)butyryl-3-(5-methyl)hexanoate <-> CoA + sucrose-2-(2-methyl)butyryl-4-(2-methyl)butyryl-3-(5-methyl)hexanoyl-6-(2-methyl)butyrate  (cytosol)

34656. MNXR165273_c
   (2S)-2-methylbutanoyl-CoA + sucrose-2-(2-methyl)butyryl-4-(2-methyl)butyryl-3-(6-methyl)heptanoate <-> CoA + sucrose-2-(2-methyl)butyryl-4-(2-methyl)butyryl-3-(6-methyl)heptanoyl-6-(2-methyl)butyrate  (cytosol)

34657. MNXR165292_c
   sucrose + (2S)-2-methylbutanoyl-CoA <-> beta-D-Fructofuranosyl 4-O-(2-methylbutanoyl)-alpha-D-glucopyranoside + CoA  (cytosol)

34658. MNXR168149_c
   4-methyl-3-oxohexanoyl-[ACP] + CO2 + CoA <-> (2S)-2-methylbutanoyl-CoA + carboxyacetyl-[acyl-carrier protein]  (cytosol)

34659. MNXR168592_c
   (R)-carnitine + (2S)-2-methylbutanoyl-CoA <-> O-2-methylbutanoyl-(R)-carnitine + CoA  (cytosol)

34660. MNXR175562_c
   an [apo BCAA dehydrogenase E2 protein] N6-S-[2-methylbutanoyl]dihydrolipoyl-L-lysine + CoA <-> (2S)-2-methylbutanoyl-CoA + BCAA-dehydrogenase-DH-lipoyl  (cytosol)

34661. MNXR178066_c
   FADH2 + tiglyl-CoA <-> FAD + (2S)-2-methylbutanoyl-CoA  (cytosol)

34662. MNXR178067_c
   (2S)-2-methylbutanoyl-CoA + Acceptor <-> a reduced unknown two electron carrier + tiglyl-CoA  (cytosol)

34663. MNXR143811_c
   a reduced unknown two electron carrier + O2 + brassinolide <-> 26-hydroxybrassinolide + Acceptor + H2O  (cytosol)

34664. MNXR173834_c
   brassinolide <-> 26-hydroxybrassinolide  (cytosol)

34665. MNXR133087_c
   2,6-dimethoxyphenol + H2O2 <-> Acceptor + 2 H2O  (cytosol)

34666. MNXR133091_c
   3,4-dimethoxycinnamic acid + H2O2 <-> Acceptor + 2 H2O  (cytosol)

34667. MNXR133092_c
   3,4-Dimethoxyphenethylalcohol + H2O2 <-> Acceptor + 2 H2O  (cytosol)

34668. MNXR133095_c
   compound 0056617 + H2O2 <-> Acceptor + 2 H2O  (cytosol)

34669. MNXR133103_c
   4-Methoxy-alpha-naphthol + H2O2 <-> Acceptor + 2 H2O  (cytosol)

34670. MNXR133105_c
   4-Methylveratrole + H2O2 <-> Acceptor + 2 H2O  (cytosol)

34671. MNXR133120_c
   homoveratric acid + H2O2 <-> Acceptor + 2 H2O  (cytosol)

34672. MNXR133129_c
   3,4-dihydroxybenzoate + H2O2 <-> Acceptor + 2 H2O  (cytosol)

34673. MNXR133131_c
   syringaldehyde + H2O2 <-> Acceptor + 2 H2O  (cytosol)

34674. MNXR133135_c
   H2O2 + 4-hydroxy-3-methoxybenzoate <-> Acceptor + 2 H2O  (cytosol)

34675. MNXR133137_c
   H2O2 + veratrole <-> Acceptor + 2 H2O  (cytosol)

34676. MNXR133167_c
   2,3-Dimethoxyphenol + H2O2 <-> Acceptor + 2 H2O  (cytosol)

34677. MNXR133168_c
   2-Chloro-4-methoxyphenol + H2O2 <-> Acceptor + 2 H2O  (cytosol)

34678. MNXR133171_c
   3,4-Dimethoxyphenol + H2O2 <-> Acceptor + 2 H2O  (cytosol)

34679. MNXR133172_c
   H2O2 + 3,5-Dimethoxyphenol <-> Acceptor + 2 H2O  (cytosol)

34680. MNXR133208_c
   3-methoxyphenol + H2O2 <-> Acceptor + 2 H2O  (cytosol)

34681. MNXR133219_c
   o-toluidine + H2O2 <-> Acceptor + 2 H2O  (cytosol)

34682. MNXR133221_c
   phloretate + H2O2 <-> Acceptor + 2 H2O  (cytosol)

34683. MNXR133226_c
   Tetramethylphenylenediamine + H2O2 <-> Acceptor + 2 H2O  (cytosol)

34684. MNXR133404_c
   adrenaline + H2O2 <-> Acceptor + 2 H2O  (cytosol)

34685. MNXR133405_c
   (S)-adrenaline + H2O2 <-> Acceptor + 2 H2O  (cytosol)

34686. MNXR133406_c
   D-dopa + H2O2 <-> Acceptor + 2 H2O  (cytosol)

34687. MNXR133407_c
   isoprenaline + H2O2 <-> Acceptor + 2 H2O  (cytosol)

34688. MNXR133408_c
   DL-alpha-Methyldopa + H2O2 <-> Acceptor + 2 H2O  (cytosol)

34689. MNXR133409_c
   dopa + H2O2 <-> Acceptor + 2 H2O  (cytosol)

34690. MNXR133413_c
   alpha-methyl-L-dopa + H2O2 <-> Acceptor + 2 H2O  (cytosol)

34691. MNXR133415_c
   L-isoprenaline + H2O2 <-> Acceptor + 2 H2O  (cytosol)

34692. MNXR133417_c
   L-Tyrosinol + H2O2 <-> Acceptor + 2 H2O  (cytosol)

34693. MNXR133630_c
   D-Tyrosinol + H2O2 <-> Acceptor + 2 H2O  (cytosol)

34694. MNXR133771_c
   Reduced acceptor + 2,3-Dehydroacyl-CoA <-> Acyl-CoA + Acceptor  (cytosol)

34695. MNXR147590_c
   CoA + Triacylglycerol <-> Acyl-CoA + 1,2-Diacyl-sn-glycerol  (cytosol)

34696. MNXR147575_c
   1,2-Diacyl-sn-glycerol 3-phosphate + ADP <-> ATP + 1,2-Diacyl-sn-glycerol  (cytosol)

34697. MNXR148157_c
   1D-myo-inositol 1,4,5-trisphosphate + 1,2-Diacyl-sn-glycerol <-> 1-Phosphatidyl-D-myo-inositol 4,5-bisphosphate + H2O  (cytosol)

34698. MNXR129578_c
   2 ATP + 2 1-Phosphatidyl-1D-myo-inositol 3-phosphate <-> 2 ADP + 1-Phosphatidyl-1D-myo-inositol 3,5-bisphosphate + 1-Phosphatidyl-D-myo-inositol 4,5-bisphosphate  (cytosol)

34699. MNXR172097_c
   1-Phosphatidyl-1D-myo-inositol 3-phosphate + phosphate <-> 1-Phosphatidyl-1D-myo-inositol 3,5-bisphosphate + H2O  (cytosol)

34700. MNXR146035_c
   ATP + 1-Phosphatidyl-1D-myo-inositol 3-phosphate <-> ADP + 1-Phosphatidyl-D-myo-inositol 4,5-bisphosphate  (cytosol)

34701. MNXR146044_c
   ATP + 1-Phosphatidyl-D-myo-inositol 4,5-bisphosphate <-> ADP + Phosphatidylinositol-3,4,5-trisphosphate  (cytosol)

34702. MNXR146053_c
   Phosphatidylinositol phosphate + phosphate <-> 1-Phosphatidyl-D-myo-inositol 4,5-bisphosphate + H2O  (cytosol)

34703. MNXR146060_c
   ATP + Phosphatidylinositol phosphate <-> ADP + 1-Phosphatidyl-D-myo-inositol 4,5-bisphosphate  (cytosol)

34704. MNXR172547_c
   CDP-dimethylethanolamine + 1,2-Diacyl-sn-glycerol <-> CMP + phosphatidyl-N,N-dimethylethanolamine  (cytosol)

34705. MNXR180291_c
   CDP-N,N-dimethylethanolamine + 1,2-Diacyl-sn-glycerol <-> CMP + phosphatidyl-N,N-dimethylethanolamine  (cytosol)

34706. MNXR172548_c
   CMP + phosphatidyl-N-methylethanolamine <-> CDP-N-methylethanolamine + 1,2-Diacyl-sn-glycerol  (cytosol)

34707. MNXR177884_c
   CMP + 1,2-diacyl-sn-glycero-3-phospho-N-methylethanolamine <-> DIACYLGLYCEROL + CDP-N-methylethanolamine  (cytosol)

34708. MNXR175404_c
   L-PHOSPHATIDATE + ADP <-> DIACYLGLYCEROL + ATP  (cytosol)

34709. MNXR175429_c
   CMP + L-1-PHOSPHATIDYL-ETHANOLAMINE <-> CDP-ethanolamine + DIACYLGLYCEROL  (cytosol)

34710. MNXR156222_c
   1,2-Diacyl-sn-glycerol(16:1(9Z)/20:5(5Z,8Z,11Z,14Z,17Z)) + CDP-ethanolamine <-> Phosphatidylethanolamine(16:1(9Z)/20:5(5Z,8Z,11Z,14Z,17Z)) + CMP  (cytosol)

34711. MNXR159374_c
   Phosphatidylethanolamine(16:1(9Z)/20:5(5Z,8Z,11Z,14Z,17Z)) + CoA <-> (5Z,8Z,11Z,14Z,17Z)-eicosapentaenoyl-CoA + a 1-acyl-sn-glycero-3-phosphoethanolamine (n-C16:1)  (cytosol)

34712. MNXR121092_c
   (5Z,8Z,11Z,14Z,17Z)-eicosapentaenoyl-CoA + a glycerolipid <-> a (5Z,8Z,11Z,14Z,17Z)-eicosapentaenoyl-containing glycerolipid + CoA  (cytosol)

34713. MNXR119881_c
   a (5Z,8Z,11Z,14Z,17Z)-eicosapentaenoyl-containing glycerolipid + H2O <-> a glycerolipid + (5Z,8Z,11Z,14Z,17Z)-eicosapentaenoate  (cytosol)

34714. MNXR119797_c
   (6Z,9Z,12Z)-octadecatrienoyl-CoA + a glycerolipid <-> (6Z,9Z,12Z)-octadecatrienoyl-containing glycerolipid + CoA  (cytosol)

34715. MNXR177187_c
   (6Z,9Z,12Z)-octadecatrienoyl-containing glycerolipid + Acceptor + 2 H2O <-> a reduced unknown two electron carrier + O2 + Linoleoyl-[glycerolipid]  (cytosol)

34716. MNXR143965_c
   3-[(1E,4R)-4-hydroxycyclohex-2-en-1-ylidene]pyruvate + a reduced unknown two electron carrier + O2 <-> (3E)-3-[(1R,5R,6S)-5-hydroxy-7-oxabicyclo[4.1.0]heptan-2-ylidene]pyruvate + Acceptor + H2O  (cytosol)

34717. MNXR133782_c
   3,3',5'-triiodothyronine + iodide + Acceptor <-> Reduced acceptor + L-thyroxine  (cytosol)

34718. MNXR132850_c
   Reduced acceptor + 3-methyl-2-butenal + AMP <-> Isopentenyladenine riboside monophosphate + ubiquinone-0 + H2O  (cytosol)

34719. MNXR132874_c
   Reduced acceptor + 3-methyl-2-butenal + 6-methyladenine <-> N-Methyl-isopentenyladenine + ubiquinone-0 + H2O  (cytosol)

34720. MNXR133880_c
   3,3',5-triiodo-L-thyronine + Reduced acceptor <-> iodide + 3,3'-diiodothyronine + Acceptor  (cytosol)

34721. MNXR134045_c
   3,3',5'-triiodothyronine + Reduced acceptor <-> iodide + 3,3'-diiodothyronine + Acceptor  (cytosol)

34722. MNXR138529_c
   H(+) + 3-iodo-L-tyrosine + iodide <-> L-tyrosine + diiodine  (cytosol)

34723. MNXR135524_c
   diphosphate + AMP + L-Tyrosyl-[pcp] <-> ATP + L-tyrosine  (cytosol)

34724. MNXR135561_c
   C15815 + 1-deoxy-D-xylulose 5-phosphate + L-tyrosine <-> 4-methyl-5-(2-phosphooxyethyl)-thiazole  (cytosol)

34725. MNXR135562_c
   2-iminoacetate + C15815 + L-tyrosine <-> 4-methyl-5-(2-phosphooxyethyl)-thiazole  (cytosol)

34726. MNXR144160_c
   H(+) + CO2 + AMP + 4-methyl-5-(2-phosphooxyethyl)-thiazole <-> ADP-5-ethyl-4-methylthiazole-2-carboxylate + H2O  (cytosol)

34727. MNXR170559_c
   hydrogen sulfide + glycine + NAD(+) <-> H(+) + nicotinamide + ADP-5-ethyl-4-methylthiazole-2-carboxylate + 3 H2O  (cytosol)

34728. MNXR145761_c
   ADP-ribose + nicotinamide <-> H(+) + NAD(+) + H2O  (cytosol)

34729. MNXR144144_c
   NADH + a menaquinone <-> a menaquinol + NAD(+)  (cytosol)

34730. MNXR143954_c
   sn-glycerol 3-phosphate + a menaquinone <-> a menaquinol + dihydroxyacetone phosphate  (cytosol)

34731. MNXR152577_c
   a menaquinone + 2 e(-) <-> a menaquinol  (cytosol)

34732. MNXR175406_c
   dimethyl sulfide + a menaquinone + H2O <-> a menaquinol + dimethyl sulfoxide  (cytosol)

34733. MNXR177693_c
   trimethylamine + a menaquinone + H2O <-> trimethylamine N-oxide + a menaquinol  (cytosol)

34734. MNXR147697_c
   trimethylamine + 2 Ferricytochrome c + H2O <-> 2 Ferrocytochrome c + trimethylamine N-oxide  (cytosol)

34735. MNXR139741_c
   2 Ferricytochrome c + Lupanine + H2O <-> 2 Ferrocytochrome c + 17-Hydroxylupanine  (cytosol)

34736. MNXR139830_c
   nitrite + 2 Ferricytochrome c + H2O <-> nitroxyl + 2 Ferrocytochrome c + O2  (cytosol)

34737. MNXR140614_c
   2 an oxidized c-type cytochrome + hydroxylamine <-> nitroxyl + 2 a reduced c-type cytochrome  (cytosol)

34738. MNXR140615_c
   nitrite + 2 an oxidized c-type cytochrome + H2O <-> nitroxyl + 2 a reduced c-type cytochrome + O2  (cytosol)

34739. MNXR184228_c
   nitrite + 2 an oxidized c-type cytochrome + H2O <-> 2 Cytochromes-C-Reduced + nitroxyl + O2  (cytosol)

34740. MNXR173913_c
   2 an oxidized c-type cytochrome + an ubiquinol <-> 2 Cytochromes-C-Reduced + a ubiquinone  (cytosol)

34741. MNXR173977_c
   nitrite + 6 Cytochromes-C-Reduced <-> 6 an oxidized c-type cytochrome + NH4(+) + 2 H2O  (cytosol)

34742. MNXR143777_c
   keto-D-fructose + 2 a reduced c-type cytochrome <-> D-mannitol + 2 an oxidized c-type cytochrome  (cytosol)

34743. MNXR114903_c
   D-mannitol + O2 <-> aldehydo-D-mannose + H2O2  (cytosol)

34744. MNXR118723_c
   aldehydo-D-mannose <-> D-mannose  (cytosol)

34745. MNXR112230_c
   D-mannose + G00319 <-> G00309 + H2O  (cytosol)

34746. MNXR112231_c
   D-mannose + G00971 <-> G00595 + H2O  (cytosol)

34747. MNXR115400_c
   3 D-mannose + an unbranched alpha-(1,6)-D-mannan <-> mannan (S. cerevisiae ) + 3 H2O  (cytosol)

34748. MNXR144003_c
   mannan (S. cerevisiae ) + H2O <-> a branched alpha-(1,6)-D-mannan with truncated side chain + 3-alpha-D-mannopyranosyl-alpha-D-mannopyranose  (cytosol)

34749. MNXR185047_c
   3-alpha-D-mannopyranosyl-alpha-D-mannopyranose + Branched-truncated-alpha-1-6-mannans <-> Branched-alpha-1-6-mannans + H2O  (cytosol)

34750. MNXR184184_c
   3 D-mannose + Unbranched-1-6-Mannan <-> Branched-alpha-1-6-mannans + 3 H2O  (cytosol)

34751. MNXR133840_c
   D-mannose + Methyl-2-O-alpha-D-mannopyranose <-> Methyl-2-O-alpha-D-mannopyranosyl-alpha-D-mannopyranoside + H2O  (cytosol)

34752. MNXR135098_c
   D-mannose <-> H2O  (cytosol)

34753. MNXR143714_c
   2 D-mannose <-> alpha-D-Manp-(1->6)-alpha-D-Manp + H2O  (cytosol)

34754. MNXR174338_c
   a alpha-D-mannosyl-(1->6)-beta-D-mannosyl-(1->4)-N-acetyl-beta-D-glucosaminyl-(1->4)-N-acetyl-beta-D-glucosaminyl-[glycoprotein] + H2O <-> an N-acetyl-beta-D-glucosaminyl-(1->4)-N-acetyl-beta-D-glucosaminyl-[glycoprotein] + alpha-D-Manp-(1->6)-alpha-D-Manp  (cytosol)

34755. MNXR143753_c
   a alpha-D-mannosyl-(1->6)-beta-D-mannosyl-(1->4)-N-acetyl-beta-D-glucosaminyl-(1->4)-N-acetyl-beta-D-glucosaminyl-[glycoprotein] + H2O <-> an N-acetyl-beta-D-glucosaminyl-(1->4)-N-acetyl-beta-D-glucosaminyl-[glycoprotein] + alpha-D-Manp-(1->6)-D-Manp  (cytosol)

34756. MNXR174308_c
   alpha-D-mannopyranose + alpha-D-Manp-(1->6)-D-Manp <-> 16-alpha-D-Mannosyloligosaccharides + H2O  (cytosol)

34757. MNXR187094_c
   2 16-alpha-D-Mannosyloligosaccharides <-> Unbranched-1-6-Mannan + H2O  (cytosol)

34758. MNXR146780_c
   D-mannose + dATP <-> H(+) + alpha-D-mannose 6-phosphate + dADP  (cytosol)

34759. MNXR150248_c
   D-mannose + an acyl phosphate <-> alpha-D-mannose 6-phosphate + Carboxylate  (cytosol)

34760. MNXR150249_c
   D-mannose + an acyl phosphate <-> alpha-D-mannose 6-phosphate + Carboxylic acid  (cytosol)

34761. MNXR151053_c
   alpha-D-mannose 6-phosphate + phosphoenolpyruvate + H2O <-> 3-deoxy-D-glycero-beta-D-galacto-non-2-ulopyranosonate 9-phosphate + phosphate  (cytosol)

34762. MNXR114735_c
   3-deoxy-D-glycero-beta-D-galacto-non-2-ulopyranosonate + phosphate <-> 3-deoxy-D-glycero-beta-D-galacto-non-2-ulopyranosonate 9-phosphate + H2O  (cytosol)

34763. MNXR177618_c
   alpha-D-mannose 6-phosphate + phosphoenolpyruvate <-> 3-deoxy-D-glycero-beta-D-galacto-non-2-ulopyranosonate 9-phosphate + phosphate  (cytosol)

34764. MNXR152967_c
   D-mannose + ATP <-> H(+) + alpha-D-mannose 6-phosphate + ADP  (cytosol)

34765. MNXR173178_c
   alpha-D-mannopyranose + ATP <-> H(+) + alpha-D-mannose 6-phosphate + ADP  (cytosol)

34766. MNXR173179_c
   H(+) + alpha-D-mannose 6-phosphate + ADP <-> ATP + beta-D-mannose  (cytosol)

34767. MNXR115365_c
   a non glycosylated sugar acceptor + beta-D-mannose <-> a beta-D-mannosyl-[glycoprotein] + H2O  (cytosol)

34768. MNXR118724_c
   aldehydo-D-mannose <-> beta-D-mannose  (cytosol)

34769. MNXR134074_c
   p-Nitrophenyl-beta-D-mannoside + H2O <-> 4-nitrophenol + beta-D-mannose  (cytosol)

34770. MNXR151287_c
   H(+) + alpha-D-galactose + 4-nitrophenol <-> 4-nitrophenyl alpha-D-galactoside + H2O  (cytosol)

34771. MNXR151288_c
   H(+) + D-galactose + 4-nitrophenol <-> 4-nitrophenyl alpha-D-galactoside + H2O  (cytosol)

34772. MNXR154034_c
   4-Nitrophenyl phosphate + H2O <-> 4-nitrophenol + phosphate  (cytosol)

34773. MNXR172331_c
   6-Sulfo-D-quinovose + 4-nitrophenol <-> p-Nitrophenyl-alpha-sulfoquinovoside + H2O  (cytosol)

34774. MNXR172406_c
   4-Nitrophenyl beta-isoprimeverose + H2O <-> 4-nitrophenol + alpha-D-Xylp-(1->6)-beta-D-Glcp  (cytosol)

34775. MNXR172407_c
   4-Nitrophenyl alpha-D-xyloside + H2O <-> alpha-D-xylose + 4-nitrophenol  (cytosol)

34776. MNXR132788_c
   H(+) + fluoride + alpha-D-xylose <-> alpha-D-Xylopyranosyl fluoride + H2O  (cytosol)

34777. MNXR133862_c
   alpha-D-xylose + ATP <-> H(+) + ADP + alpha-D-xylose 1-phosphate  (cytosol)

34778. MNXR134006_c
   alpha-D-xylose <-> beta-D-xylose  (cytosol)

34779. MNXR133093_c
   3,4-xylenol + beta-D-xylose <-> 3,4-Dimethylphenyl-beta-D-xylopyranoside + H2O  (cytosol)

34780. MNXR133094_c
   3,4-Dinitrophenyl-beta-D-xylopyranoside + H2O <-> 3,4-dinitrophenol + beta-D-xylose  (cytosol)

34781. MNXR129780_c
   3-O-beta-Cellobiosyl-beta-D-glucoside + 3,4-dinitrophenol <-> 3,4-Dinitrophenyl-3-O-beta-cellobiosyl-beta-D-glucoside + H2O  (cytosol)

34782. MNXR131330_c
   alpha-D-glucose 6-phosphate + 3,4-dinitrophenol <-> 3,4-Dinitrophenyl 6-phospho-alpha-D-glucoside + H2O  (cytosol)

34783. MNXR133430_c
   3,4-Dinitrophenyl-beta-D-xylopyranoside + H2O <-> 3,4-dinitrophenol + aldehydo-D-xylose  (cytosol)

34784. MNXR133535_c
   1,5-anhydro-D-fructose + 3,4-dinitrophenol <-> 3,4-Dinitrophenyl-alpha-D-glucopyranoside  (cytosol)

34785. MNXR133431_c
   3-nitrophenol + aldehydo-D-xylose <-> 3-Nitrophenyl-beta-D-xylopyranoside + H2O  (cytosol)

34786. MNXR133097_c
   3-nitrophenol + beta-D-xylose <-> 3-Nitrophenyl-beta-D-xylopyranoside + H2O  (cytosol)

34787. MNXR133747_c
   2,4,6-Trichlorophenyl-beta-D-xylopyranoside + H2O <-> 2,4,6-trichlorophenol + aldehydo-D-xylose  (cytosol)

34788. MNXR133528_c
   1,5-anhydro-D-fructose + 2,4,6-trichlorophenol <-> 2,4,6-Trichlorophenyl-alpha-D-glucopyranoside  (cytosol)

34789. MNXR175751_c
   FADH2 + 2,4,6-trichlorophenol + O2 <-> FAD + 2,6-dichlorohydroquinone + chloride + H2O  (cytosol)

34790. MNXR165043_c
   FADH2 + 2,6-dichlorobenzoquinone <-> 2 H(+) + FAD + 2,6-dichlorohydroquinone  (cytosol)